Tyrosine, Tryptophan, and Phenylalanine Metabolism in an organism or community that the file does not name
Subsystem of SRR9275192.asm1 (Gibbons-Lab/2021_microbiome_course_data), a genome-scale metabolic model of an organism or community that the file does not name. It holds 23 reactions and 25 genes.
The model file names no subsystems; reactions are grouped by the subsystem or pathway that their identifiers have in BiGG, VMH, KEGG or MetaCyc, so a group may be only a fragment of its pathway.

reaction | equation | compartment | EC | gene rule | PMID
Amidase | H2O + 2 Phenylacetamide → Ammonium + Phenylacetic acid | cytosol | 3.5.1.11, 3.5.1.4 | k141_28_36 | -
3-deoxy-D-arabino-heptulosonate 7-phosphate synthetase | D-Erythrose 4-phosphate + H2O + Phosphoenolpyruvate → 2-Dehydro-3-deoxy-D-arabino-heptonate 7-phosphate + Phosphate | cytosol | 2.5.1.54 | k141_65_35 or k141_65_36 | -
3-dehydroquinate synthase | 2-Dehydro-3-deoxy-D-arabino-heptonate 7-phosphate → 3-Dehydroquinate + Phosphate | cytosol | 4.2.3.4 | k141_47_62 | -
3-dehydroquinate dehydratase, irreversible | 3-Dehydroquinate → 3-Dehydroshikimate + H2O | cytosol | 4.2.1.10 | k141_47_62 or k141_47_63 or k141_4_6 | -
Shikimate dehydrogenase | 3-Dehydroshikimate + H+ + NADPH ⇌ NADP+ + Shikimate | cytosol | 1.1.1.25, 1.1.1.282 | k141_18_59 or k141_47_62 | -
Shikimate kinase | ATP + Shikimate → ADP + H+ + Shikimate 5-phosphate | cytosol | 2.7.1.71 | k141_47_62 | -
3-phosphoshikimate 1-carboxyvinyltransferase | Phosphoenolpyruvate + Shikimate 5-phosphate ⇌ 5-O-(1-Carboxyvinyl)-3-phosphoshikimate + Phosphate | cytosol | 2.5.1.19 | k141_47_62 or k141_52_183 | -
Chorismate synthase | 5-O-(1-Carboxyvinyl)-3-phosphoshikimate → Chorismate + Phosphate | cytosol | 4.2.3.5 | k141_47_61 | -
Anthranilate synthase | Chorismate + L-Glutamine → Anthranilate + L-Glutamate + H+ + Pyruvate | cytosol | 4.1.3.27 | k141_3_20 or k141_5_8 or (k141_3_20 and k141_5_8) or (k141_54_80 and k141_5_8) | -
Anthranilate phosphoribosyltransferase | Anthranilate + 5-Phospho-alpha-D-ribose 1-diphosphate → Diphosphate + N-(5-Phospho-D-ribosyl)anthranilate | cytosol | 2.4.2.18 | k141_3_20 or k141_54_80 or k141_5_8 | -
Phosphoribosylanthranilate isomerase (irreversible) | N-(5-Phospho-D-ribosyl)anthranilate → 1-(2-Carboxyphenylamino)-1-deoxy-D-ribulose 5-phosphate | cytosol | 5.3.1.24 | k141_34_37 | -
Indole-3-glycerol-phosphate synthase | 1-(2-Carboxyphenylamino)-1-deoxy-D-ribulose 5-phosphate + H+ → C'-(3-Indolyl)-glycerol 3-phosphate + CO2 + H2O | cytosol | 4.1.1.48 | k141_3_20 or k141_61_15 | -
Tryptophan synthase (indoleglycerol phosphate) | C'-(3-Indolyl)-glycerol 3-phosphate + L-Serine → Glyceraldehyde 3-phosphate + H2O + L-Tryptophan | cytosol | 4.2.1.20 | k141_61_14 or k141_61_15 or (k141_61_14 and k141_61_15) | -
Tryptophan synthase (indoleglycerol phosphate) | C'-(3-Indolyl)-glycerol 3-phosphate → Glyceraldehyde 3-phosphate + Indole | cytosol | 4.1.2.8, 4.2.1.20 | k141_61_14 or k141_61_15 or (k141_61_14 and k141_61_15) | -
Tryptophan synthase (indole) | Indole + L-Serine → H2O + L-Tryptophan | cytosol | 4.2.1.122, 4.2.1.20 | k141_61_15 or (k141_61_14 and k141_61_15) | -
Phenylalanine transaminase | 2-Oxoglutarate + L-Phenylalanine ⇌ L-Glutamate + Phenylpyruvate | cytosol | 2.6.1.1, 2.6.1.5, 2.6.1.57, 2.6.1.9 | k141_18_51 or k141_23_20 or k141_28_15 or k141_4_40 or k141_52_12 or k141_66_24 | -
Tyrosine transaminase | 2-Oxoglutarate + L-Tyrosine ⇌ 3-(4-Hydroxyphenyl)pyruvate + L-Glutamate | cytosol | 2.6.1.1, 2.6.1.5, 2.6.1.57, 2.6.1.9 | k141_18_51 or k141_23_20 or k141_28_15 or k141_4_40 or k141_66_24 | -
Tyrosine transaminase  irreversible | 3-(4-Hydroxyphenyl)pyruvate + L-Glutamate → 2-Oxoglutarate + L-Tyrosine | cytosol | 2.6.1.1, 2.6.1.5, 2.6.1.57, 2.6.1.9 | k141_4_40 or k141_52_12 | -
Chorismate mutase | Chorismate → Prephenate | cytosol | 5.4.99.5 | k141_27_55 | -
Prephenate dehydrogenase | NAD+ + Prephenate → 3-(4-Hydroxyphenyl)pyruvate + CO2 + NADH | cytosol | 1.3.1.12 | k141_27_55 or k141_54_119 | -
Prephenate dehydratase | H+ + Prephenate → CO2 + H2O + Phenylpyruvate | cytosol | 4.2.1.51, 4.2.1.91 | k141_54_120 | -
Indole 3 pyruvate decarboxylase | H+ + Indolepyruvate ⇌ CO2 + Indole 3 acetaldehyde | cytosol | 4.1.1.43, 4.1.1.74 | - | -
Aldehyde dehydrogenase  indole 3 acetaldehyde  NADP | H2O + Indole 3 acetaldehyde + NADP+ → 2 H+ + Indole 3 acetate + NADPH | cytosol | 1.2.1.5 | k141_52_31 | -

Genes: k141_52_31, k141_28_36, k141_3_20, k141_54_80, k141_5_8, k141_27_55, k141_47_61, k141_65_35, k141_65_36, k141_47_62, k141_47_63, k141_4_6, k141_61_15, k141_18_51, k141_23_20, k141_28_15, k141_4_40, k141_52_12, k141_66_24, k141_54_119, k141_54_120, k141_34_37, k141_52_183, k141_18_59, k141_61_14